Central Metabolism in an organism or community that the file does not name
Subsystem of SRR9205705.asm1 (Gibbons-Lab/2021_microbiome_course_data), a genome-scale metabolic model of an organism or community that the file does not name. It holds 9 reactions and 12 genes.
The model file names no subsystems; reactions are grouped by the subsystem or pathway that their identifiers have in BiGG, VMH, KEGG or MetaCyc, so a group may be only a fragment of its pathway.

reaction | equation | compartment | EC | gene rule | PMID
1,3-propanediol dehydrogenase | 3-Hydroxypropanal + H+ + Nicotinamide adenine dinucleotide - reduced <-> 1,3-Propanediol + Nicotinamide adenine dinucleotide | cytosol | 1.1.1.202 | k141_42_27 | -
Oxidative decarboxylation of acetolacate chemical | (S)-2-Acetolactate + H+ + 0.5 O2 -> CO2 + Diacetyl + H2O | cytosol | - | - | -
Glycerol-3-phosphate dehydrogenase (FAD) | Flavin adenine dinucleotide oxidized + Glycerol 3-phosphate <-> Dihydroxyacetone phosphate + Flavin adenine dinucleotide reduced | cytosol | 1.1.5.3, 1.1.99.5 | k141_73_75 | -
Isobutyryl-CoA mutase | Butanoyl-CoA <-> Isobutyryl-CoA | cytosol | 5.4.99.13 | k141_53_29 | -
Inositol 2-dehydrogenase | Myo-Inositol + Nicotinamide adenine dinucleotide -> 2-Inosose + H+ + Nicotinamide adenine dinucleotide - reduced | cytosol | 1.1.1.18 | k141_58_46 or k141_62_150 or k141_62_152 | -
3-oxoacid CoA-transferase (Succinyl-CoA: acetoacetate) | Acetoacetate + Succinyl-CoA <-> Acetoacetyl-CoA + Succinate | cytosol | 2.8.3.5 | k141_48_4 or k141_66_154 | -
Fumarate reductase / succinate dehydrogenase (irreversible) (periplasmic, membrane potential dissipating) | 2 H+ [periplasm] + Menaquinone 8 [cytosol] + Succinate [cytosol] -> Fumarate [cytosol] + 2 H+ [cytosol] + Menaquinol 8 [cytosol] | several | - | k141_2_24 and k141_2_25 and k141_2_26 | -
Pyruvate,phosphate dikinase. | ATP + Phosphate + Pyruvate -> AMP + H+ + Phosphoenolpyruvate + Diphosphate | cytosol | 2.7.9.1 | k141_17_2 | -
Vinylacetyl-CoA Delta-isomerase | Vinylacetyl-CoA <-> Crotonoyl-CoA | cytosol | 5.3.3.3 | - | -